Riboflavin metabolism in Bifidobacterium animalis subsp. lactis CNCM I-2494
Subsystem of Path2Models BMID000000141858, a genome-scale metabolic model of Bifidobacterium animalis subsp. lactis CNCM I-2494. It holds 3 reactions and 1 gene.
The model assigns no subsystems; reactions are grouped by the KEGG pathway of their KEGG reaction, so a group may be only a fragment of its pathway. Arrows are two-way because the pipeline did not curate directions.

reaction | equation | compartment | EC | gene rule | PMID
MNXR55426_i: ATP:FMN adenylyltransferase | H(+) + ATP + flavin mononucleotide <-> diphosphate(3-) + FAD | intracellular | 2.7.7.2 | BALAC2494_00716 | -
MNXR55877_i: ATP:riboflavin 5'-phosphotransferase | H(+) + flavin mononucleotide + ADP <-> riboflavin + ATP | intracellular | 2.7.1.26 | BALAC2494_00716 | -
MNXR57281_i: CTP:riboflavin 5'-phosphotransferase | H(+) + CDP + flavin mononucleotide <-> riboflavin + CTP(3-) | intracellular | 2.7.1.161 | BALAC2494_00716 | -